One subsystem of 1496.2126.PATRIC.KEGGprot.bhi (csbl/cdifficile_diet_interactions), a genome-scale metabolic model of an organism or community that the file does not name: 19 reactions and 73 genes.
The model file names no subsystems; reactions are grouped by the subsystem or pathway that their identifiers have in BiGG, VMH, KEGG or MetaCyc, so a group may be only a fragment of its pathway.
The model names genes by KEGG entries, such as cdc:CD196_2177. These are probably homologs, not this organism's own genes.

- D-Mannitol + Protein N-pros-phosphohistidine ⇌ Protein histidine + 1-O-phosphonato-D-mannitol in the cytosol. Protein-N(pai)-phosphohistidine:sugar N(pai)-phosphotransferase (EC 2.7.1.69), encoded by cdc:CD196_2177 or esx:ESOMN_v1c03080 or cdf:CD630_23320 or dat:HRM2_08670.
- D-Fructose + Protein N-pros-phosphohistidine ⇌ D-fructose-1-phosphate + Protein histidine in the cytosol. Protein-N(pai)-phosphohistidine:sugar N(pai)-phosphotransferase (EC 2.7.1.69), encoded by cdc:CD196_2867 or bpu:BPUM_0217 or tep:TepRe1_2251 or cdf:CD630_22690 or cdf:CD630_02060 or hli:HLI_15845 or roc:HF520_02025 or far:ABE41_017920 or pdc:CDIF630_03298 or pdc:CDIF630_03417 or puf:UFO1_3332 or cdf:CD630_25670 or cdc:CD196_2334 or cdf:CD630_25660 or lae:LBAT_0788 or cdf:CD630_30150 or cdf:CD630_30140 or cdf:CD630_31340 or gwc:GWCH70_3394.
- D-fructose-1-phosphate ⇌ D-Glyceraldehyde + Glycerone-phosphate in the cytosol. D-Fructose 1-phosphate D-glyceraldehyde-3-phosphate-lyase (EC 4.1.2.13), encoded by cdc:CD196_0388 or cdf:CD630_31350.
- L-Fuculose1-phosphate ⇌ L-Lactaldehyde + Glycerone-phosphate in the cytosol. L-Fuculose-1-Phosphate Lactaldehyde-Lyase (EC 4.1.2.17), encoded by cdf:CD630_00450 or cdf:CD630_22770.
- ATP + D-fructose-1-phosphate ⇌ ADP + H+ + D-fructose-1,6-bisphosphate in the cytosol. Fructose-1-Phosphate Kinase (EC 2.7.1.56), encoded by cdc:CD196_2125.
- Sorbitol + Protein N-pros-phosphohistidine ⇌ D-mannitol-1-phosphate + Protein histidine in the cytosol. Protein-N(pai)-phosphohistidine:sugar N(pai)-phosphotransferase (EC 2.7.1.69), encoded by pdc:CDIF630_00883 or cdf:CD630_24170 or cdf:CD630_24180 or pdc:CDIF630_00884 or cdf:CD630_07640 or cdf:CD630_24140 or cdf:CD630_07670.
- NAD + D-mannitol-1-phosphate ⇌ NADH + H+ + 6-O-phosphonato-beta-D-fructofuranose in the cytosol. D-Mannitol-1-Phosphate:Nad+ 5-Oxidoreductase (EC 1.1.1.140), encoded by cdf:CD630_23310.
- D-mannose-6-phosphate ⇌ 6-O-phosphonato-beta-D-fructofuranose in the cytosol. D-mannose-6-phosphate aldose-ketose-isomerase (EC 5.3.1.8), encoded by pyn:PNA2_1456 or cdf:CD630_24910.
- PPi + 6-O-phosphonato-beta-D-fructofuranose ⇌ Phosphate + H+ + 1,6-di-O-phosphonato-beta-D-fructofuranose in the cytosol. Diphosphate:Beta-D-Fructose-6-Phosphate 1-Phosphotransferase (EC 2.7.1.90), encoded by cdf:CD630_31100.
- ATP + D-Fructose ⇌ ADP + H+ + 6-O-phosphonato-beta-D-fructofuranose in the cytosol. ATP:D-fructose 6-phosphotransferase (EC 2.7.1.1, 2.7.1.4), encoded by cdf:CD630_18060.
- NAD + D-mannitol-1-phosphate ⇌ NADH + H+ + D-fructose-6-phosphate in the cytosol. D-sorbitol-6-phosphate:NAD 2-oxidoreductase (EC 1.1.1.140), encoded by cdf:CD630_07680.
- L-Sorbose + Protein N-pros-phosphohistidine ⇌ L-Sorbose 1P + Protein histidine in the cytosol. Protein-N(pai)-phosphohistidine:sugar N(pai)-phosphotransferase (EC 2.7.1.69), encoded by cdy:F3K33_23370.
- beta-D-Mannose + Protein N-pros-phosphohistidine ⇌ D-mannose-6-phosphate + Protein histidine in the cytosol. Protein-N(pai)-phosphohistidine:sugar N(pai)-phosphotransferase (EC 2.7.1.69), encoded by cdf:CD630_30670 or bcl:ABC4073 or cdf:CD630_02840 or lzh:D1B17_12095 or pdc:CDIF630_03351 or cdf:CD630_04910 or tep:TepRe1_1697 or cdf:CD630_30700 or lcs:LCBD_0389 or tto:Thethe_01739 or bcoa:BF29_3047 or cdf:CD630_32780 or cdf:CD630_10740 or cdc:CD196_0451 or cdf:CD630_04930 or cdf:CD630_32770 or abae:CL176_08740 or cdf:CD630_30690 or lca:LSEI_2776.
- D-Mannose1-phosphate ⇌ D-mannose-6-phosphate in the cytosol. D-Mannose 6-phosphate 1,6-phosphomutase (EC 5.4.2.8), encoded by lmf:LMOf2365_1901.
- D-Mannose1-phosphate + GTP → GDP-mannose + PPi in the cytosol. Mannose-1-Phosphate Guanylyltransferase (EC 2.7.7.13), encoded by pyn:PNA2_1456 or ful:C4N20_04100 or cdf:CD630_27790.
- ALPHA-D-GLUCOSE ⇌ D-Fructose in the cytosol. alpha-D-Glucose aldose-ketose-isomerase (EC 5.3.1.5), encoded by cdf:CD630_30640.
- NAD + Sorbitol ⇌ NADH + H+ + D-Fructose in the cytosol. D-Glucitol:NAD+ 2-oxidoreductase (EC 1.1.1.124, 1.1.1.138, 1.1.1.14), encoded by cdf:CD630_23240 or cdf:CD630_04900 or cdc:CD196_2134 or cdf:CD630_23230.
- D-Allose 6-phosphate ⇌ Allulose 6-phosphate in the cytosol. D-Allose-6-Phosphate Aldose-Ketose-Isomerase (EC 5.3.1.-), encoded by hor:Hore_17930 or cdf:CD630_23200 or cdf:CD630_34800.
- L-Fucose + NAD ⇌ L-Fucono-1,5-lactone + NADH + H+ in the cytosol. L-fucose:NAD+ 1-oxidoreductase (EC 1.1.1.122), encoded by rxy:Rxyl_3006.

Genes: cdc:CD196_2177, esx:ESOMN_v1c03080, cdf:CD630_23320, dat:HRM2_08670, cdc:CD196_2867, bpu:BPUM_0217, tep:TepRe1_2251, cdf:CD630_22690, cdf:CD630_02060, hli:HLI_15845, roc:HF520_02025, far:ABE41_017920, pdc:CDIF630_03298, pdc:CDIF630_03417, puf:UFO1_3332, cdf:CD630_25670, cdc:CD196_2334, cdf:CD630_25660, lae:LBAT_0788, cdf:CD630_30150, cdf:CD630_30140, cdf:CD630_31340, gwc:GWCH70_3394, pdc:CDIF630_00883, cdf:CD630_24170, cdf:CD630_24180, pdc:CDIF630_00884, cdf:CD630_07640, cdf:CD630_24140, cdf:CD630_07670, pyn:PNA2_1456, ful:C4N20_04100, cdf:CD630_27790, cdf:CD630_24910, cdf:CD630_30640, cdy:F3K33_23370, cdf:CD630_00450, cdf:CD630_22770, cdf:CD630_30670, bcl:ABC4073, cdf:CD630_02840, lzh:D1B17_12095, pdc:CDIF630_03351, cdf:CD630_04910, tep:TepRe1_1697, cdf:CD630_30700, lcs:LCBD_0389, tto:Thethe_01739, bcoa:BF29_3047, cdf:CD630_32780, cdf:CD630_10740, cdc:CD196_0451, cdf:CD630_04930, cdf:CD630_32770, abae:CL176_08740, cdf:CD630_30690, lca:LSEI_2776, cdf:CD630_23240, cdf:CD630_04900, cdc:CD196_2134, cdf:CD630_23230, cdf:CD630_31100, cdc:CD196_0388, cdf:CD630_31350, hor:Hore_17930, cdf:CD630_23200, cdf:CD630_34800, lmf:LMOf2365_1901, cdc:CD196_2125, cdf:CD630_18060, rxy:Rxyl_3006, cdf:CD630_23310, cdf:CD630_07680

Subsystem: Fructose and mannose metabolism